Phenylalanine, tyrosine and tryptophan biosynthesis in Gardnerella pickettii JCP8017A
Subsystem of 1261062.4 (emmamglass/bacterialvaginosis_interactions), a genome-scale metabolic model of Gardnerella pickettii JCP8017A. It holds 12 reactions and 12 genes.
The model file names no subsystems; reactions are grouped by the subsystem or pathway that their identifiers have in BiGG, VMH, KEGG or MetaCyc, so a group may be only a fragment of its pathway.
Identifiers like gvg:HMPREF0421_20764 are KEGG genes, often of other species, which seem to stand in for this genome's matching genes.

reaction | equation | compartment | EC | gene rule | PMID
rxn27110_c: Shikimate 5-Dehydrogenase | Shikimate + NADP ⇌ 3-Dehydroshikimate + NADPH + H+ | cytosol | 1.1.1.25, 1.1.1.282 | gvg:HMPREF0421_20764 | -
rxn30580_c: 3-DEHYDROQUINATE-DEHYDRATASE-RXN | 5-Dehydroquinate ⇌ H2O + 3-Dehydroshikimate | cytosol | 4.2.1.10 | gvh:HMPREF9231_0451 | -
rxn32559_c: 3-Dehydroquinate-Synthase-Rxn.D | DAHP → 5-Dehydroquinate + Phosphate | cytosol | 4.2.3.4 | gvg:HMPREF0421_21086 | -
rxn38710_c: ATP:shikimate 3-phosphotransferase | ATP + Shikimate ⇌ ADP + H+ + 3-phosphoshikimate | cytosol | 2.7.1.71 | gvg:HMPREF0421_21086 | -
rxn33166_c: 3-Phosphoshikimate 1-Carboxyvinyltransferase | 3-phosphoshikimate + Phosphoenolpyruvate → 5-O--1-Carboxyvinyl-3-phosphoshikimate + Phosphate | cytosol | 2.5.1.19 | gvg:HMPREF0421_20573 | -
rxn32460_c: Chorismate Synthase | 5-O--1-Carboxyvinyl-3-phosphoshikimate → Phosphate + Chorismate | cytosol | 4.2.3.5 | gvh:HMPREF9231_0449 | -
rxn33299_c: Chorismate Mutase | Chorismate → Prephenate | cytosol | 5.4.99.5 | gvh:HMPREF9231_1339 or gvg:HMPREF0421_21122 | -
rxn33346_c: Prephenate Dehydratase | H+ + Prephenate → H2O + CO2 + Phenylpyruvate | cytosol | 4.2.1.51, 4.2.1.91 | gvg:HMPREF0421_21122 or vbr:A6E01_16510 or bbay:A4V04_08065 or vow:A9237_17550 | -
rxn19253_c: L-Arogenate hydro-lyase (decarboxylating) | Pretyrosine + H+ → H2O + CO2 + L-Phenylalanine | cytosol | 4.2.1.51, 4.2.1.91 | gvg:HMPREF0421_21122 or vbr:A6E01_16510 or bbay:A4V04_08065 or vow:A9237_17550 | -
rxn38274_c: ANPRT | Anthranilate + PRPP → PPi + H+ + N-5-phosphoribosyl-anthranilate | cytosol | 2.4.2.18 | daa:AKL17_1428 | -
rxn28082_c: Pra Isomerase | N-5-phosphoribosyl-anthranilate ⇌ 1-(2-carboxyphenylamino)-1-deoxyribulose 5-phosphate | cytosol | 5.3.1.24 | arf:AR1Y2_1678 | -
rxn02507_c: 1-(2-Carboxyphenylamino)-1-Deoxy-D-Ribulose-5-Phosphate Carboxy-Lyase(Cyclizing) | 1-(2-carboxyphenylamino)-1-deoxyribulose 5-phosphate + H+ → Indoleglycerol phosphate + H2O + CO2 | cytosol | 4.1.1.48 | - | -

Genes: gvg:HMPREF0421_20573, arf:AR1Y2_1678, gvg:HMPREF0421_20764, gvg:HMPREF0421_21086, gvh:HMPREF9231_1339, gvg:HMPREF0421_21122, vbr:A6E01_16510, bbay:A4V04_08065, vow:A9237_17550, daa:AKL17_1428, gvh:HMPREF9231_0449, gvh:HMPREF9231_0451